Pathway: Oxidative phosphorylation - Streptococcus suis SC070731 (serotype 2)
KEGG pathway ssus00190
Organism: Streptococcus suis SC070731 (serotype 2) (Prokaryotes > Bacteria > Bacilli > Streptococcus)
Projected from a reference pathway through KEGG orthologs, so not all of it need apply to this organism.
Class: Metabolism > Energy metabolism

Genes:
NJAUSS_1622: NADH dehydrogenase, FAD-containing subunit [K03885; EC 1.6.5.9]
NJAUSS_1088: F0F1 ATP synthase subunit alpha [K02111; EC 7.1.2.2, 7.2.2.1]
NJAUSS_1086: F0F1 ATP synthase subunit beta [K02112; EC 7.1.2.2, 7.2.2.1]
NJAUSS_1087: F0F1 ATP synthase subunit gamma [K02115]
NJAUSS_1089: F0F1 ATP synthase subunit delta [K02113]
NJAUSS_1085: F0F1 ATP synthase subunit epsilon [K02114]
NJAUSS_1091: F0F1-type ATP synthase, subunit a [K02108]
NJAUSS_1090: F0F1-type ATP synthase, subunit b [K02109]
NJAUSS_1092: F0F1 ATP synthase subunit C [K02110]
NJAUSS_0946: hypothetical protein [K01507; EC 3.6.1.1]
NJAUSS_1539: manganese-dependent inorganic pyrophosphatase [K15986; EC 3.6.1.1]

Modules complete in this genome:
F-type ATPase, prokaryotes and chloroplasts (M00157)
